One subsystem of AGORA2 Helicobacter pylori Hp P 30, a genome-scale metabolic model of Helicobacter pylori Hp P 30, version 2.01: 15 reactions and 12 genes.
Reactions are grouped by the subsystem they have in other AGORA2 strains.

1. L-aspartate oxidase, EC 1.4.3.16
   L-aspartate + Fumarate → H+ + Iminoaspartate + Succinate  (cytoplasm)

2. quinolinate synthase, EC 4.1.99.-
   Dihydroxyacetone phosphate + Iminoaspartate → 2 H2O + phosphate + quinolinate(2-)  (cytoplasm)
   Genes: 992087.3.731.peg

3. Nicotinate-Nucleotide Diphosphorylase (Carboxylating), EC 2.4.2.19
   2 H+ + 5-Phospho-alpha-D-ribose 1-diphosphate + quinolinate(2-) → CO2 + Nicotinate D-ribonucleotide + Diphosphate  (cytoplasm)
   Genes: 992087.3.730.peg

4. Nicotinate-Nucleotide Adenylyltransferase, EC 2.7.7.1, 2.7.7.18
   ATP + H+ + Nicotinate D-ribonucleotide → Deamino-NAD+ + Diphosphate  (cytoplasm)
   Genes: 992087.3.705.peg

5. NAD synthase (nh3), EC 6.3.1.5, 6.3.5.1
   ATP + Deamino-NAD+ + Ammonium → AMP + H+ + NAD+ + Diphosphate  (cytoplasm)
   Genes: 992087.3.971.peg

6. Deamino-NAD+ Nucleotidohydrolase, EC 3.6.1.9
   Deamino-NAD+ + H2O ⇌ AMP + 2 H+ + Nicotinate D-ribonucleotide  (cytoplasm)
   Genes: WP_000708990.1

7. Nicotinate-nucleotide dimethylbenzimidazole phosphoribosyltransferase, EC 2.4.2.21
   5,6-Dimethylbenzimidazole + Nicotinate D-ribonucleotide → N1-(5-Phospho-alpha-D-ribosyl)-5,6-dimethylbenzimidazole + H+ + Nicotinate  (cytoplasm)

8. NAPRTase, EC 2.4.2.11
   H+ + Nicotinate + 5-Phospho-alpha-D-ribose 1-diphosphate → Nicotinate D-ribonucleotide + Diphosphate  (cytoplasm)
   Genes: WP_000559461.1

9. nucleotide phosphatase, EC 2.4.2.1
   H+ + Nicotinate + alpha-D-Ribose 1-phosphate ⇌ Nicotinate D-ribonucleoside + phosphate  (cytoplasm)
   Genes: AYS07_RS02585 or WP_000725449.1 or WP_000187661.1

10. NAD diphosphatase, EC 3.6.1.22, 3.6.1.9
   H2O + NAD+ → AMP + 2 H+ + NMN  (cytoplasm)
   Genes: WP_000708990.1

11. nicotinamide-nucleotide adenylyltransferase, EC 2.7.7.1, 2.7.7.18
   ATP + H+ + NMN → NAD+ + Diphosphate  (cytoplasm)
   Genes: AYS07_RS03405

12. NMN phosphatase, EC 3.1.3.2
   ADP + H+ + NMN → ATP + N-Ribosylnicotinamide  (cytoplasm)
   Genes: AYS07_RS04865

13. Purine-Nucleoside Phosphorylase, EC 2.4.2.-, 2.4.2.1
   phosphate + N-Ribosylnicotinamide ⇌ H+ + Nicotinamide + alpha-D-Ribose 1-phosphate  (cytoplasm)
   Genes: AYS07_RS02585 or WP_000187661.1 or WP_000725449.1

14. NAD Kinase, EC 2.7.1.23
   ATP + NAD+ → ADP + H+ + NADP+  (cytoplasm)
   Genes: AYS07_RS00880

15. NAD kinase (dTTP), EC 2.7.1.23
   dTTP + NAD+ → dTDP + H+ + NADP+  (cytoplasm)
   Genes: AYS07_RS00880

Subsystem: NAD metabolism